# Biosynthesis of cofactors - Hafnia paralvei (part 2 of 2)
KEGG pathway hpar01240
Organism: Hafnia paralvei (Prokaryotes > Bacteria > Enterobacteria > Hafnia)
Genes are placed on KEGG's reference pathway by orthology. The organism may not use every step.
Only part of this genome's gene assignments is listed here.

Pyridoxal phosphate biosynthesis, erythrose-4P => pyridoxal-P (module M00124, complete in this genome)
(7) Pyridoxine phosphate => Pyridoxal phosphate. Pyridoxine phosphate + Oxygen <=> Hydrogen peroxide + Pyridoxal phosphate (R00278, EC 1.4.3.5). Catalysed by pyridoxamine 5'-phosphate oxidase: pdxH (AL518_14530).

De novo pyrimidine biosynthesis, glutamine (+ PRPP) => UMP (module M00051, complete in this genome)
(1) L-Glutamine => Carbamoyl phosphate. 2 ATP + L-Glutamine + HCO3- + H2O <=> 2 ADP + Orthophosphate + L-Glutamate + Carbamoyl phosphate (R00575, EC 6.3.5.5). Catalysed by carbamoyl-phosphate synthase large subunit: carB (AL518_08175); carbamoyl-phosphate synthase small subunit: AL518_08170.
(2) Carbamoyl phosphate => N-Carbamoyl-L-aspartate. Carbamoyl phosphate + L-Aspartate <=> Orthophosphate + N-Carbamoyl-L-aspartate (R01397, EC 2.1.3.2). Catalysed by aspartate carbamoyltransferase catalytic subunit: AL518_06880; aspartate carbamoyltransferase regulatory subunit: AL518_06885.
(3) N-Carbamoyl-L-aspartate => (S)-Dihydroorotate. (S)-Dihydroorotate + H2O <=> N-Carbamoyl-L-aspartate (R01993, EC 3.5.2.3). Catalysed by dihydroorotase: AL518_07585, AL518_13090.
(4) (S)-Dihydroorotate => Orotate. (S)-Dihydroorotate + Quinone <=> Orotate + Hydroquinone (R01868, EC 1.3.5.2). Catalysed by dihydroorotate dehydrogenase: AL518_17245.
(5) Orotate + 5-Phospho-alpha-D-ribose 1-diphosphate => Orotidine 5'-phosphate. Orotidine 5'-phosphate + Diphosphate <=> Orotate + 5-Phospho-alpha-D-ribose 1-diphosphate (R01870, EC 2.4.2.10). Catalysed by orotate phosphoribosyltransferase: AL518_04410.
(6) Orotidine 5'-phosphate => UMP. Orotidine 5'-phosphate <=> UMP + CO2 (R00965, EC 4.1.1.23). Catalysed by orotidine-5'-phosphate decarboxylase: AL518_13205.

Pyrimidine ribonucleotide biosynthesis, UMP => UDP/UTP,CDP/CTP (module M00052, complete in this genome)
(1) UMP <=> UDP. ATP + UMP <=> ADP + UDP (R00158, EC 2.7.4.22). Catalysed by uridylate kinase: AL518_08960.
(2) UDP <=> UTP. ATP + UDP <=> ADP + UTP (R00156, EC 2.7.4.6). Catalysed by nucleoside-diphosphate kinase: AL518_00230.
(3) UTP => CTP. ATP + UTP + Ammonia <=> ADP + Orthophosphate + CTP (R00571, EC 6.3.4.2). Catalysed by CTP synthase: pyrG (AL518_19590). Alternatively: ATP + UTP + L-Glutamine + H2O <=> ADP + Orthophosphate + CTP + L-Glutamate (R00573, EC 6.3.4.2). Catalysed by CTP synthase: pyrG.
(4) CTP <=> CDP. ATP + CDP <=> ADP + CTP (R00570, EC 2.7.4.6). Catalysed by nucleoside-diphosphate kinase: AL518_00230.

NAD biosynthesis, aspartate => quinolinate => NAD (module M00115, complete in this genome)
(1) L-Aspartate => Iminoaspartate. L-Aspartate + Oxygen <=> Iminoaspartate + Hydrogen peroxide (R00481, EC 1.4.3.16). Catalysed by L-aspartate oxidase: AL518_19750.
(2) Iminoaspartate => Quinolinate. Quinolinate + 2 H2O + Orthophosphate <=> Iminoaspartate + Glycerone phosphate (R04292, EC 2.5.1.72). Catalysed by quinolinate synthase: AL518_18720.
(3) Quinolinate => Nicotinate D-ribonucleotide. Nicotinate D-ribonucleotide + Diphosphate + CO2 <=> Quinolinate + 5-Phospho-alpha-D-ribose 1-diphosphate (R03348, EC 2.4.2.19). Catalysed by nicotinate-nucleotide pyrophosphorylase (carboxylating): AL518_08570.
(4) Nicotinate D-ribonucleotide => Deamino-NAD+. ATP + Nicotinate D-ribonucleotide <=> Diphosphate + Deamino-NAD+ (R03005, EC 2.7.7.18). Catalysed by nicotinate-nucleotide adenylyltransferase: AL518_19150.
(5) Deamino-NAD+ => NAD+. ATP + Deamino-NAD+ + L-Glutamine + H2O <=> AMP + Diphosphate + NAD+ + L-Glutamate (R00257, EC 6.3.5.1). Catalysed by NAD+ synthase (glutamine-hydrolysing): AL518_09160.

Pantothenate biosynthesis, valine/L-aspartate => pantothenate (module M00119, complete in this genome)
(1) L-Valine <=> 3-Methyl-2-oxobutanoic acid. L-Valine + 2-Oxoglutarate <=> 3-Methyl-2-oxobutanoic acid + L-Glutamate (R01214, EC 2.6.1.42). Catalysed by branched-chain amino acid aminotransferase: AL518_03975.
(2) 3-Methyl-2-oxobutanoic acid => 2-Dehydropantoate. 5,10-Methylenetetrahydrofolate + 3-Methyl-2-oxobutanoic acid + H2O <=> Tetrahydrofolate + 2-Dehydropantoate (R01226, EC 2.1.2.11). Catalysed by 3-methyl-2-oxobutanoate hydroxymethyltransferase: panB (AL518_08670).
(3) 2-Dehydropantoate => (R)-Pantoate. (R)-Pantoate + NADP+ <=> 2-Dehydropantoate + NADPH + H+ (R02472, EC 1.1.1.169). Catalysed by 2-dehydropantoate 2-reductase: AL518_09985.
(4) New starting compound: L-Aspartate => beta-Alanine. L-Aspartate <=> beta-Alanine + CO2 (R00489, EC 4.1.1.11). Catalysed by aspartate 1-decarboxylase: panD (AL518_08660).
(5) (R)-Pantoate + beta-Alanine => Pantothenate. ATP + (R)-Pantoate + beta-Alanine <=> AMP + Diphosphate + Pantothenate (R02473, EC 6.3.2.1). Catalysed by pantoate--beta-alanine ligase: AL518_08665.

Coenzyme A biosynthesis, pantothenate => CoA (module M00120, complete in this genome)
(1) Pantothenate => D-4'-Phosphopantothenate. ATP + Pantothenate <=> ADP + D-4'-Phosphopantothenate (R03018, EC 2.7.1.33). Catalysed by type I pantothenate kinase: AL518_03415.
(2) D-4'-Phosphopantothenate => (R)-4'-Phosphopantothenoyl-L-cysteine. CTP + D-4'-Phosphopantothenate + L-Cysteine <=> CMP + Diphosphate + (R)-4'-Phosphopantothenoyl-L-cysteine (R04231, EC 6.3.2.5). Catalysed by phosphopantothenoylcysteine decarboxylase / phosphopantothenate---cysteine ligase: coaBC (AL518_04395).
(3) (R)-4'-Phosphopantothenoyl-L-cysteine => Pantetheine 4'-phosphate. (R)-4'-Phosphopantothenoyl-L-cysteine <=> Pantetheine 4'-phosphate + CO2 (R03269, EC 4.1.1.36). Catalysed by phosphopantothenoylcysteine decarboxylase / phosphopantothenate---cysteine ligase: coaBC.
(4) Pantetheine 4'-phosphate => Dephospho-CoA. ATP + Pantetheine 4'-phosphate <=> Diphosphate + Dephospho-CoA (R03035, EC 2.7.7.3). Catalysed by pantetheine-phosphate adenylyltransferase: AL518_04370.
(5) Dephospho-CoA => CoA. ATP + Dephospho-CoA <=> ADP + CoA (R00130, EC 2.7.1.24). Catalysed by dephospho-CoA kinase: AL518_08545.

Biotin biosynthesis, pimeloyl-ACP/CoA => biotin (module M00123, complete in this genome)
(1) Pimeloyl-[acyl-carrier protein] => 8-Amino-7-oxononanoate. Pimeloyl-[acyl-carrier protein] + L-Alanine <=> 8-Amino-7-oxononanoate + Acyl-carrier protein + CO2 (R10124, EC 2.3.1.47). Catalysed by 8-amino-7-oxononanoate synthase: AL518_02615, bioF (AL518_18575).
(2) New starting compound: Pimeloyl-CoA => 8-Amino-7-oxononanoate. Pimeloyl-CoA + L-Alanine <=> 8-Amino-7-oxononanoate + CoA + CO2 (R03210, EC 2.3.1.47). Catalysed by 8-amino-7-oxononanoate synthase: AL518_02615, bioF.
(3) 8-Amino-7-oxononanoate => 7,8-Diaminononanoate. S-Adenosyl-L-methionine + 8-Amino-7-oxononanoate <=> S-Adenosyl-4-methylthio-2-oxobutanoate + 7,8-Diaminononanoate (R03231, EC 2.6.1.62). Catalysed by adenosylmethionine---8-amino-7-oxononanoate aminotransferase: AL518_18585.
(4) 7,8-Diaminononanoate => Dethiobiotin. ATP + 7,8-Diaminononanoate + CO2 <=> ADP + Orthophosphate + Dethiobiotin (R03182, EC 6.3.3.3). Catalysed by dethiobiotin synthetase: AL518_14855, AL518_18565.
(5) Dethiobiotin => Biotin. Dethiobiotin + Sulfur donor + 2 S-Adenosyl-L-methionine + 2 e- + 2 H+ <=> Biotin + 2 L-Methionine + 2 5'-Deoxyadenosine (R01078, EC 2.8.1.6). Catalysed by biotin synthase: AL518_18580.

Molybdenum cofactor biosynthesis, GTP => molybdenum cofactor (module M00880, complete in this genome)
(1) GTP => (8S)-3',8-Cyclo-7,8-dihydroguanosine 5'-triphosphate. GTP + S-Adenosyl-L-methionine + Reduced acceptor <=> (8S)-3',8-Cyclo-7,8-dihydroguanosine 5'-triphosphate + 5'-Deoxyadenosine + L-Methionine + Acceptor (R09394, EC 4.1.99.22). Catalysed by GTP 3',8-cyclase: AL518_11775.
(2) (8S)-3',8-Cyclo-7,8-dihydroguanosine 5'-triphosphate => Precursor Z. (8S)-3',8-Cyclo-7,8-dihydroguanosine 5'-triphosphate + H2O <=> Precursor Z + Diphosphate (R11372, EC 4.6.1.17). Catalysed by cyclic pyranopterin monophosphate synthase: moaC (AL518_11780).
(3) Precursor Z => Molybdopterin. Precursor Z + 2 Thiocarboxy-[sulfur-carrier protein] <=> Molybdopterin + 2 Sulfur-carrier protein (R09395, EC 2.8.1.12). Catalysed by molybdopterin synthase catalytic subunit: AL518_11790.
(4) Molybdopterin => Adenylated molybdopterin. ATP + Molybdopterin <=> Diphosphate + Adenylated molybdopterin (R09726, EC 2.7.7.75). Catalysed by molybdopterin adenylyltransferase: AL518_08065.
(5) Adenylated molybdopterin => Molybdoenzyme molybdenum cofactor. Adenylated molybdopterin + Molybdate <=> Molybdoenzyme molybdenum cofactor + AMP + H2O (R09735, EC 2.10.1.1). Catalysed by molybdopterin molybdotransferase: AL518_18150.

Adenine ribonucleotide biosynthesis, IMP => ADP,ATP (module M00049, complete in this genome)
(1) IMP => N6-(1,2-Dicarboxyethyl)-AMP. GTP + IMP + L-Aspartate <=> GDP + Orthophosphate + N6-(1,2-Dicarboxyethyl)-AMP (R01135, EC 6.3.4.4). Catalysed by adenylosuccinate synthase: AL518_02250.
(2) N6-(1,2-Dicarboxyethyl)-AMP => AMP. N6-(1,2-Dicarboxyethyl)-AMP <=> Fumarate + AMP (R01083, EC 4.3.2.2). Catalysed by adenylosuccinate lyase: AL518_15675.
(3) AMP => ADP. ATP + AMP <=> 2 ADP (R00127, EC 2.7.4.3). Catalysed by adenylate kinase: AL518_10275.
(4) ADP => ATP. ATP + NDP <=> ADP + Nucleoside triphosphate (R00331, EC 2.7.4.6). Catalysed by nucleoside-diphosphate kinase: AL518_00230.

C1-unit interconversion, prokaryotes (module M00140, complete in this genome)
(1) Tetrahydrofolate => 5,10-Methylenetetrahydrofolate. 5,10-Methylenetetrahydrofolate + Glycine + H2O <=> Tetrahydrofolate + L-Serine (R00945, EC 2.1.2.1). Catalysed by glycine hydroxymethyltransferase: AL518_00320.
(2) 5,10-Methylenetetrahydrofolate <=> 5,10-Methenyltetrahydrofolate. 5,10-Methylenetetrahydrofolate + NADP+ <=> 5,10-Methenyltetrahydrofolate + NADPH (R01220, EC 1.5.1.5). Catalysed by methylenetetrahydrofolate dehydrogenase (NADP+) / methenyltetrahydrofolate cyclohydrolase: AL518_19455.
(3) 5,10-Methenyltetrahydrofolate <=> 10-Formyltetrahydrofolate. 5,10-Methenyltetrahydrofolate + H2O <=> 10-Formyltetrahydrofolate + H+ (R01655, EC 3.5.4.9). Catalysed by methylenetetrahydrofolate dehydrogenase (NADP+) / methenyltetrahydrofolate cyclohydrolase: AL518_19455.
(4) 10-Formyltetrahydrofolate => Tetrahydrofolate. Tetrahydrofolate + Formate + ATP <=> ADP + Orthophosphate + 10-Formyltetrahydrofolate (R00943, EC 6.3.4.3). Catalysed by formate--tetrahydrofolate ligase: AL518_14610.

Lipoic acid biosynthesis, plants and bacteria, octanoyl-ACP => dihydrolipoyl-E2/H (module M00881, complete in this genome)
(1) Octanoyl-[acp] => [Lipoyl-carrier protein E2]-N6-octanoyl-L-lysine. Octanoyl-[acp] + Lipoyl-carrier protein E2 <=> [Lipoyl-carrier protein E2]-N6-octanoyl-L-lysine + Acyl-carrier protein (R12427, EC 2.3.1.181). Catalysed by lipoyl(octanoyl) transferase: AL518_19190.
(2) [Lipoyl-carrier protein E2]-N6-octanoyl-L-lysine => Enzyme N6-(dihydrolipoyl)lysine. [Lipoyl-carrier protein E2]-N6-octanoyl-L-lysine + [Fe-S] cluster scaffold protein carrying a [4Fe-4S]2+ cluster + 2 S-Adenosyl-L-methionine + 2 Reduced [2Fe-2S] ferredoxin + 8 H+ <=> Enzyme N6-(dihydrolipoyl)lysine + [Fe-S] cluster scaffold protein + 2 Hydrogen sulfide + 4 Fe2+ + 2 L-Methionine + 2 5'-Deoxyadenosine + 2 Oxidized [2Fe-2S] ferredoxin (R12423, EC 2.8.1.8). Catalysed by lipoyl synthase: lipA (AL518_19195).
(3) From the substrate of step 1: Octanoyl-[acp] => [Glycine cleavage system H]-N6-octanoyl-L-lysine. Octanoyl-[acp] + Glycine cleavage system H <=> [Glycine cleavage system H]-N6-octanoyl-L-lysine + Acyl-carrier protein (R12428, EC 2.3.1.181). Catalysed by lipoyl(octanoyl) transferase: AL518_19190.
(4) [Glycine cleavage system H]-N6-octanoyl-L-lysine => Dihydrolipoylprotein. [Glycine cleavage system H]-N6-octanoyl-L-lysine + [Fe-S] cluster scaffold protein carrying a [4Fe-4S]2+ cluster + 2 S-Adenosyl-L-methionine + 2 Reduced [2Fe-2S] ferredoxin + 8 H+ <=> Dihydrolipoylprotein + [Fe-S] cluster scaffold protein + 2 Hydrogen sulfide + 4 Fe2+ + 2 L-Methionine + 2 5'-Deoxyadenosine + 2 Oxidized [2Fe-2S] ferredoxin (R12424, EC 2.8.1.8). Catalysed by lipoyl synthase: lipA.

Glutathione biosynthesis, glutamate => glutathione (module M00118, complete in this genome)
(1) L-Glutamate => gamma-L-Glutamyl-L-cysteine. ATP + L-Glutamate + L-Cysteine <=> ADP + Orthophosphate + gamma-L-Glutamyl-L-cysteine (R00894, EC 6.3.2.2). Catalysed by glutamate---cysteine ligase: AL518_00670.
(2) gamma-L-Glutamyl-L-cysteine => Glutathione. ATP + gamma-L-Glutamyl-L-cysteine + Glycine <=> ADP + Orthophosphate + Glutathione (R00497, EC 6.3.2.3). Catalysed by glutathione synthase: AL518_02440.

Cobalamin biosynthesis, anaerobic, uroporphyrinogen III => sirohydrochlorin => cobyrinate a,c-diamide (module M00924, partly present)
(1) Uroporphyrinogen III => Precorrin 2. Reaction R03194 (cobA, AL518_03820), as in step 6 of module M00846.
(2) Precorrin 2 => Sirohydrochlorin. Reaction R03947 (cobA), as in step 7 of module M00846.
(3) Sirohydrochlorin => Cobalt-sirohydrochlorin. Sirohydrochlorin + Cobalt ion <=> Cobalt-sirohydrochlorin + 2 H+ (R05807, EC 4.99.1.3). Catalysed by sirohydrochlorin cobaltochelatase: AL518_20300.
(4) Cobalt-sirohydrochlorin => Cobalt-factor III. Cobalt-sirohydrochlorin + S-Adenosyl-L-methionine <=> Cobalt-factor III + S-Adenosyl-L-homocysteine (R05808, EC 2.1.1.151). Catalysed by precorrin-2/cobalt-factor-2 C20-methyltransferase: AL518_20295.
(5) Cobalt-factor III => Cobalt-precorrin 4. S-Adenosyl-L-methionine + Cobalt-factor III + Reduced acceptor <=> S-Adenosyl-L-homocysteine + Cobalt-precorrin 4 + Acceptor (R11580, EC 2.1.1.272). Catalysed by precorrin-3B C17-methyltransferase / cobalt-factor III methyltransferase: cobJ (AL518_20310).
(6) Cobalt-precorrin 4 => Cobalt-precorrin 5A. Cobalt-precorrin 4 + S-Adenosyl-L-methionine <=> Cobalt-precorrin 5A + S-Adenosyl-L-homocysteine (R05810, EC 2.1.1.271). Catalysed by precorrin-4/cobalt-precorrin-4 C11-methyltransferase: cbiF (AL518_20320).
(7) Cobalt-precorrin 5A => Cobalt-precorrin 5B. Cobalt-precorrin 5A + H2O <=> Cobalt-precorrin 5B + Acetaldehyde (R07772, EC 3.7.1.12). Catalysed by cobalt-precorrin 5A hydrolase: cbiG (AL518_16300), AL518_20315.
(8) Cobalt-precorrin 5B => Cobalt-precorrin 6. Cobalt-precorrin 5B + S-Adenosyl-L-methionine <=> Cobalt-precorrin 6 + S-Adenosyl-L-homocysteine (R07773, EC 2.1.1.195). Catalysed by cobalt-precorrin-5B (C1)-methyltransferase: cbiD (AL518_20335).
(9) Cobalt-precorrin 6 => Cobalt-dihydro-precorrin 6. Cobalt-precorrin 6 + NADH + H+ <=> Cobalt-dihydro-precorrin 6 + NAD+ (R05812, EC 1.3.1.106). Catalysed by precorrin-6A/cobalt-precorrin-6A reductase: AL518_20305.
(10) Cobalt-dihydro-precorrin 6 => Cobalt-precorrin 7. Cobalt-dihydro-precorrin 6 + S-Adenosyl-L-methionine <=> Cobalt-precorrin 7 + S-Adenosyl-L-homocysteine + CO2 (R07774, EC 2.1.1.196). Catalysed by cobalt-precorrin-6B (C15)-methyltransferase: AL518_20325.
(11) Cobalt-precorrin 7 => Cobalt-precorrin 8. Cobalt-precorrin 7 + S-Adenosyl-L-methionine <=> Cobalt-precorrin 8 + S-Adenosyl-L-homocysteine (R07775, EC 2.1.1.289). Catalysed by cobalt-precorrin-7 (C5)-methyltransferase: AL518_20330.
(12) Cobalt-precorrin 8 <=> Cobyrinate (R05814, EC 5.4.99.60). Catalysed by precorrin-8X/cobalt-precorrin-8 methylmutase: AL518_00005.
(13) Cobyrinate => Cob(II)yrinate a,c diamide. Cobyrinate + 2 L-Glutamine + 2 ATP + 2 H2O <=> Cob(II)yrinate a,c diamide + 2 L-Glutamate + 2 ADP + 2 Orthophosphate (R05815, EC 6.3.5.11). Catalysed by cobyrinic acid a,c-diamide synthase: AL518_00015.

Cobalamin biosynthesis, aerobic, uroporphyrinogen III => precorrin 2 => cobyrinate a,c-diamide (module M00925, partly present)
(1) Uroporphyrinogen III => Precorrin 2. Reaction R03194 (cobA, AL518_03820), as in step 6 of module M00846.
(2) Precorrin 2 => Precorrin 3A. S-Adenosyl-L-methionine + Precorrin 2 <=> S-Adenosyl-L-homocysteine + Precorrin 3A + H+ (R03948, EC 2.1.1.130). Catalysed by precorrin-2/cobalt-factor-2 C20-methyltransferase: AL518_20295.
(3) Precorrin 3A => Precorrin 3B. Reaction R05217.
(4) Precorrin 3B => Precorrin 4. S-Adenosyl-L-methionine + Precorrin 3B <=> S-Adenosyl-L-homocysteine + Precorrin 4 (R05180, EC 2.1.1.131). Catalysed by precorrin-3B C17-methyltransferase / cobalt-factor III methyltransferase: cobJ.
(5) Precorrin 4 => Precorrin 5. S-Adenosyl-L-methionine + Precorrin 4 <=> S-Adenosyl-L-homocysteine + Precorrin 5 (R05181, EC 2.1.1.133). Catalysed by precorrin-4/cobalt-precorrin-4 C11-methyltransferase: cbiF.
(6) Precorrin 5 => Precorrin 6X. Reaction R05219.
(7) Precorrin 6X => Precorrin 6Y. Precorrin 6Y + NADP+ <=> Precorrin 6X + NADPH + H+ (R05150, EC 1.3.1.54). Catalysed by precorrin-6A/cobalt-precorrin-6A reductase: AL518_20305.
(8) Precorrin 6Y => Precorrin 8X. Reaction R05149.
(9) Precorrin 8X <=> Hydrogenobyrinate (R05177, EC 5.4.99.61). Catalysed by precorrin-8X/cobalt-precorrin-8 methylmutase: AL518_00005.
(10) Hydrogenobyrinate => Hydrogenobyrinate a,c diamide. Hydrogenobyrinate + 2 L-Glutamine + 2 ATP + 2 H2O <=> Hydrogenobyrinate a,c diamide + 2 Orthophosphate + 2 L-Glutamate + 2 ADP (R05224, EC 6.3.5.9). Catalysed by cobyrinic acid a,c-diamide synthase: AL518_00015.
(11) Hydrogenobyrinate a,c diamide => Cob(II)yrinate a,c diamide. Reaction R05227.

Further reactions
* Coproporphyrin III => Fe-coproporphyrin III. Fe-coproporphyrin III + 2 H+ <=> Coproporphyrin III + Fe2+ (R11329, EC 4.99.1.9). Catalysed by protoporphyrin/coproporphyrin ferrochelatase: AL518_10280.
* D-Fructose 6-phosphate => D-Mannose 6-phosphate. D-Mannose 6-phosphate <=> D-Fructose 6-phosphate (R00772, EC 5.3.1.8). Catalysed by mannose-6-phosphate isomerase: AL518_14705.
* D-Glucose 1-phosphate => UDP-glucose. UTP + D-Glucose 1-phosphate <=> Diphosphate + UDP-glucose (R00289, EC 2.7.7.9). Catalysed by UTP--glucose-1-phosphate uridylyltransferase: AL518_12455, galU (AL518_13560).
* UDP-glucose => UDP-glucuronate. UDP-glucose + H2O + 2 NAD+ <=> UDP-glucuronate + 2 NADH + 2 H+ (R00286, EC 1.1.1.22). Catalysed by UDPglucose 6-dehydrogenase: AL518_12465.
* Thiamin monophosphate => Thiamine. Thiamin monophosphate + H2O <=> Thiamine + Orthophosphate (R02135, EC 3.1.3.1). Catalysed by alkaline phosphatase: AL518_00825.
* 8-Amino-7-(carboxyamino)nonanoate => Dethiobiotin. 8-Amino-7-(carboxyamino)nonanoate + ATP <=> Dethiobiotin + ADP + Orthophosphate (R12934, EC 6.3.3.3). Catalysed by dethiobiotin synthetase: AL518_14855, AL518_18565.
* Chorismate => 4-Amino-4-deoxychorismate. Chorismate + L-Glutamine <=> 4-Amino-4-deoxychorismate + L-Glutamate (R01716, EC 2.6.1.85). Catalysed by para-aminobenzoate synthetase component II: AL518_06080; para-aminobenzoate synthetase component I: pabB (AL518_14220).
* 4-Amino-4-deoxychorismate => 4-Aminobenzoate. 4-Amino-4-deoxychorismate <=> 4-Aminobenzoate + Pyruvate (R05553, EC 4.1.3.38). Catalysed by 4-amino-4-deoxychorismate lyase: AL518_13155.
* Phylloquinone => Phylloquinol. Phylloquinone + NADH + H+ <=> Phylloquinol + NAD+ (R03816, EC 1.6.5.2). Catalysed by NAD(P)H dehydrogenase (quinone): AL518_07210; NAD(P)H dehydrogenase (quinone): AL518_11795.
* Heme => Heme O. Heme + H2O + trans,trans-Farnesyl diphosphate <=> Heme O + Diphosphate (R07411, EC 2.5.1.141). Catalysed by heme o synthase: AL518_10000.
* GTP => 7,8-Dihydroneopterin 3'-triphosphate. GTP + H2O <=> 7,8-Dihydroneopterin 3'-triphosphate + Formate (R00424, EC 3.5.4.16). Catalysed by GTP cyclohydrolase IA: AL518_18125.
* 7,8-Dihydroneopterin 3'-triphosphate => 6-Pyruvoyltetrahydropterin. 7,8-Dihydroneopterin 3'-triphosphate <=> 6-Pyruvoyltetrahydropterin + Triphosphate (R04286, EC 4.2.3.12). Catalysed by 6-pyruvoyltetrahydropterin/6-carboxytetrahydropterin synthase: queD (AL518_10390).
* 4-Methyl-5-(2-phosphooxyethyl)thiazole + 4-Amino-5-hydroxymethyl-2-methylpyrimidine diphosphate => Thiamin monophosphate. 4-Amino-5-hydroxymethyl-2-methylpyrimidine diphosphate + 4-Methyl-5-(2-phosphooxyethyl)thiazole <=> Diphosphate + Thiamin monophosphate (R03223, EC 2.5.1.3). Catalysed by thiamine-phosphate pyrophosphorylase: AL518_03320.
* Menaquinone => Menaquinol. Menaquinone + H+ + NADH <=> Menaquinol + NAD+ (R02964, EC 1.6.5.2). Catalysed by NAD(P)H dehydrogenase (quinone): AL518_07210; NAD(P)H dehydrogenase (quinone): AL518_11795.
* NAD+ => NADP+. ATP + NAD+ <=> ADP + NADP+ (R00104, EC 2.7.1.23). Catalysed by NAD+ kinase: AL518_19785.
* 6-Hydroxymethyl-7,8-dihydropterin diphosphate => N-[(7,8-Dihydropterin-6-yl)methyl]-4-(beta-D-ribofuranosyl)aniline 5'-phosphate. 6-Hydroxymethyl-7,8-dihydropterin diphosphate + 4-(beta-D-Ribofuranosyl)aniline 5'-phosphate <=> N-[(7,8-Dihydropterin-6-yl)methyl]-4-(beta-D-ribofuranosyl)aniline 5'-phosphate + Diphosphate (R10339, EC 2.5.1.105). Catalysed by 7,8-dihydropterin-6-yl-methyl-4-(beta-D-ribofuranosyl)aminobenzene 5'-phosphate synthase: AL518_17770.
* Dihydrofolate <=> Folate. Dihydrofolate + NAD+ <=> Folate + NADH + H+ (R02235, EC 1.5.1.3). Catalysed by dihydrofolate reductase: AL518_08205.
* Folate => Tetrahydrofolate. Tetrahydrofolate + 2 NAD+ <=> Folate + 2 NADH + 2 H+ (R00937, EC 1.5.1.3). Catalysed by dihydrofolate reductase: AL518_08205.
* Tetrahydrofolate <=> THF-L-glutamate. ATP + Tetrahydrofolate + L-Glutamate <=> ADP + Orthophosphate + THF-L-glutamate (R00942, EC 6.3.2.17). Catalysed by dihydrofolate synthase / folylpolyglutamate synthase: AL518_11325.
* Folate => Tetrahydrofolate. Tetrahydrofolate + 2 NADP+ <=> Folate + 2 NADPH + 2 H+ (R00940, EC 1.5.1.3). Catalysed by dihydrofolate reductase: AL518_08205.
* Dihydrofolate <=> Folate. Dihydrofolate + NADP+ <=> Folate + NADPH + H+ (R02236, EC 1.5.1.3). Catalysed by dihydrofolate reductase: AL518_08205.
* 4-Amino-5-hydroxymethyl-2-methylpyrimidine => 4-Amino-2-methyl-5-(phosphooxymethyl)pyrimidine. ATP + 4-Amino-5-hydroxymethyl-2-methylpyrimidine <=> ADP + 4-Amino-2-methyl-5-(phosphooxymethyl)pyrimidine (R03471, EC 2.7.1.49). Catalysed by hydroxymethylpyrimidine/phosphomethylpyrimidine kinase: thiD.
* 5-(2-Hydroxyethyl)-4-methylthiazole => 4-Methyl-5-(2-phosphooxyethyl)thiazole. ATP + 5-(2-Hydroxyethyl)-4-methylthiazole <=> ADP + 4-Methyl-5-(2-phosphooxyethyl)thiazole (R04448, EC 2.7.1.50). Catalysed by hydroxyethylthiazole kinase: AL518_10465.
* Enzyme N6-(dihydrolipoyl)lysine <=> Enzyme N6-(lipoyl)lysine. Enzyme N6-(dihydrolipoyl)lysine + NAD+ <=> Enzyme N6-(lipoyl)lysine + NADH + H+ (R07618, EC 1.8.1.4). Catalysed by dihydrolipoyl dehydrogenase: AL518_04085, lpdA (AL518_08615).
* Pyridoxal <=> Pyridoxal phosphate. ATP + Pyridoxal <=> ADP + Pyridoxal phosphate (R00174, EC 2.7.1.35). Catalysed by pyridoxine kinase: AL518_14540.
* L-Methionine => S-Adenosyl-L-methionine. Orthophosphate + Diphosphate + S-Adenosyl-L-methionine <=> ATP + L-Methionine + H2O (R00177, EC 2.5.1.6). Catalysed by S-adenosylmethionine synthetase: metK (AL518_01370).
* Nicotinamide => Nicotinate. Nicotinamide + H2O <=> Nicotinate + Ammonia (R01268, EC 3.5.1.19). Catalysed by nicotinamidase/pyrazinamidase: AL518_13460.
* Nicotinate => Nicotinate D-ribonucleotide. Nicotinate D-ribonucleotide + Diphosphate + ADP + Orthophosphate <=> Nicotinate + 5-Phospho-alpha-D-ribose 1-diphosphate + ATP + H2O + H+ (R01724, EC 6.3.4.21). Catalysed by nicotinate phosphoribosyltransferase: pncB (AL518_17260).
* Cob(I)alamin => Cobamide coenzyme. ATP + Cob(I)alamin <=> Triphosphate + Cobamide coenzyme (R01492, EC 2.5.1.17). Catalysed by cob(I)alamin adenosyltransferase: cobO.
* Pyridoxine <=> Pyridoxine phosphate. ATP + Pyridoxine <=> ADP + Pyridoxine phosphate (R01909, EC 2.7.1.35). Catalysed by pyridoxine kinase: AL518_14540.
* L-Cysteine => [Enzyme]-S-sulfanylcysteine. [Enzyme]-cysteine + L-Cysteine <=> [Enzyme]-S-sulfanylcysteine + L-Alanine (R07460, EC 2.8.1.7). Catalysed by cysteine desulfurase: AL518_00285.
* Octanoic acid => [Lipoyl-carrier protein E2]-N6-octanoyl-L-lysine. ATP + Octanoic acid + Lipoyl-carrier protein E2 <=> [Lipoyl-carrier protein E2]-N6-octanoyl-L-lysine + AMP + Diphosphate (R12429, EC 6.3.1.20). Catalysed by lipoate---protein ligase: lplA (AL518_15170).
* 7,8-Dihydrobiopterin => Tetrahydrobiopterin. Tetrahydrobiopterin + NADP+ <=> 7,8-Dihydrobiopterin + NADPH + H+ (R11765, EC 1.5.1.3). Catalysed by dihydrofolate reductase: AL518_08205.
* THF-polyglutamate <=> THF-polyglutamate. ATP + THF-polyglutamate(n) + L-Glutamate <=> ADP + Orthophosphate + THF-polyglutamate(n+1) (R04241, EC 6.3.2.17). Catalysed by dihydrofolate synthase / folylpolyglutamate synthase: AL518_11325.

Modules complete in this genome
* Riboflavin biosynthesis, plants and bacteria, GTP => riboflavin/FMN/FAD (M00125)
* Tetrahydrofolate biosynthesis, GTP => THF (M00126)
* Thiamine biosynthesis, prokaryotes, AIR (+ DXP/tyrosine) => TMP/TPP (M00127)
* Adenine ribonucleotide biosynthesis, IMP => ADP,ATP (M00049)
* De novo pyrimidine biosynthesis, glutamine (+ PRPP) => UMP (M00051)
* Pyrimidine ribonucleotide biosynthesis, UMP => UDP/UTP,CDP/CTP (M00052)
* C1-unit interconversion, prokaryotes (M00140)
* NAD biosynthesis, aspartate => quinolinate => NAD (M00115)
* Menaquinone biosynthesis, chorismate (+ polyprenyl-PP) => menaquinol (M00116)
* Ubiquinone biosynthesis, prokaryotes, chorismate (+ polyprenyl-PP) => ubiquinol (M00117)
* Glutathione biosynthesis, glutamate => glutathione (M00118)
* Pantothenate biosynthesis, valine/L-aspartate => pantothenate (M00119)
* Coenzyme A biosynthesis, pantothenate => CoA (M00120)
* Heme biosynthesis, plants and bacteria, glutamate => heme (M00121)
* Cobalamin biosynthesis, cobyrinate a,c-diamide => cobalamin (M00122)
* Biotin biosynthesis, pimeloyl-ACP/CoA => biotin (M00123)
* Pyridoxal phosphate biosynthesis, erythrose-4P => pyridoxal-P (M00124)
* Pimeloyl-ACP biosynthesis, BioC-BioH pathway, malonyl-ACP => pimeloyl-ACP (M00572)
* Siroheme biosynthesis, glutamyl-tRNA => siroheme (M00846)
* Lipoic acid biosynthesis, plants and bacteria, octanoyl-ACP => dihydrolipoyl-E2/H (M00881)
* Molybdenum cofactor biosynthesis, GTP => molybdenum cofactor (M00880)
